457402.0 (lanl/friendlyNets), a genome-scale metabolic model of Eubacterium sp. 3_1_31: subsystems with one or two reactions
The model file names no subsystems; reactions are grouped by the subsystem or pathway that their identifiers have in BiGG, VMH, KEGG or MetaCyc, so a group may be only a fragment of its pathway.

Benzoate degradation
1. (S)-3-Hydroxybutanoyl-CoA:NADP+ oxidoreductase, EC 1.1.1.157
   NADP + (S)-3-Hydroxybutyryl-CoA ⇌ NADPH + Acetoacetyl-CoA + H+  (cytosol)
   Genes: WP_117453734.1
2. 4-Carboxymuconolactone carboxy-lyase, EC 4.1.1.44
   4-Carboxymuconolactone + H+ → 3-oxoadipate-enol-lactone + CO2  (cytosol)
   Genes: WP_270579662.1

S-adenosyl-L-methionine cycle I
1. S-ribosylhomocysteine lyase, EC 4.4.1.21
   S-Ribosylhomocysteine → Homocysteine + 4-5-dihydroxy-2-3-pentanedione  (cytosol)
   Genes: WP_117454495.1

superpathway of (Kdo)2-lipid A biosynthesis
1. D-arabinose-5-phosphate aldose-ketose-isomerase, EC 5.3.1.13
   D-Arabinose5-phosphate ⇌ D-Ribulose5-phosphate  (cytosol)
   Genes: WP_117454967.1

(aminomethyl)phosphonate degradation
1. diphosphate phosphohydrolase, EC 3.6.1.1
   H2O + PPi → 2 Phosphate + H+  (cytosol)
   Genes: WP_117454378.1 or WP_117452752.1 or WP_117453478.1

Taurine and hypotaurine metabolism
1. ATP:acetate phosphotransferase, EC 2.7.2.1, 2.7.2.15
   ATP + Acetate ⇌ Acetylphosphate + ADP  (cytosol)
   Genes: WP_117454613.1
2. acetyl-CoA:phosphate acetyltransferase, EC 2.3.1.8
   Phosphate + Acetyl-CoA ⇌ CoA + Acetylphosphate  (cytosol)
   Genes: WP_117455878.1 or WP_117454138.1

2-deoxy-D-glucose 6-phosphate degradation
1. 2-deoxy-D-gluconate 3-dehydrogenase, EC 1.1.1.125
   2-Deoxy-D-gluconate + NAD ⇌ 3-Dehydro-2-deoxy-D-gluconate + NADH + H+  (cytosol)
   Genes: WP_117453904.1 or WP_270324593.1

Phenylalanine metabolism
1. acetaldehyde:NAD+ oxidoreductase (CoA-acetylating), EC 1.2.1.10
   Acetaldehyde + NAD + CoA ⇌ NADH + Acetyl-CoA + H+  (cytosol)
   Genes: WP_270324413.1 or WP_117454316.1 or WP_270579134.1
2. L-Phenylalanine:2-oxoglutarate aminotransferase, EC 2.6.1.1, 2.6.1.5, 2.6.1.57
   2-Oxoglutarate + L-Phenylalanine ⇌ L-Glutamate + Phenylpyruvate  (cytosol)
   Genes: WP_117454332.1 or WP_117453760.1 or WP_117452364.1 or WP_117456173.1 or WP_117454332.1 or WP_270325314.1 or WP_117453330.1

Fatty Acid Degradation
1. Acetyl-CoA:acetyl-CoA C-acetyltransferase, EC 2.3.1.9
   2 Acetyl-CoA ⇌ CoA + Acetoacetyl-CoA  (cytosol)
   Genes: WP_117453738.1 or WP_117453738.1

Steroid hormone biosynthesis
1. Estrone 3-sulfate sulfohydrolase, EC 3.1.6.1, 3.1.6.2
   Estrone 3-sulfate + H2O ⇌ Sulfate + Estrone + H+  (cytosol)
   Genes: WP_117453359.1 or WP_117451480.1 or WP_117536518.1 or WP_117454329.1

Phosphonate and phosphinate metabolism
1. (2-Aminoethyl)phosphonate:pyruvate aminotransferase, EC 2.6.1.37
   Ciliatine + Pyruvate ⇌ L-Alanine + Phosphonoacetaldehyde  (cytosol)
   Genes: WP_117453842.1
2. 2-Phosphonoacetaldehyde phosphonohydrolase, EC 3.11.1.1
   Phosphonoacetaldehyde + H2O → Phosphate + H+ + Acetaldehyde  (cytosol)
   Genes: WP_117453787.1

L-lysine biosynthesis I
1. L-Aspartate-4-semialdehyde hydro-lyase (adding pyruvate and cyclizing), EC 4.2.1.52
   L-Aspartate4-semialdehyde + Pyruvate → Dihydrodipicolinate + 2 H2O + H+  (cytosol)
   Genes: WP_117518686.1 or WP_117455239.1 or WP_117454916.1

Riboflavin metabolism
1. ATP:riboflavin 5'-phosphotransferase, EC 2.7.1.26
   Riboflavin + ATP → FMN + ADP + H+  (cytosol)
   Genes: WP_117453740.1
2. ATP:FMN adenylyltransferase, EC 2.7.7.2
   ATP + FMN → FAD + PPi  (cytosol)
   Genes: WP_117453740.1

Carbon fixation in photosynthetic organisms
1. Sedoheptulose 1,7-bisphosphate D-glyceraldehyde-3-phosphate-lyase, EC 4.1.2.-, 4.1.2.13
   Sedoheptulose 1,7-bisphosphate ⇌ D-Erythrose4-phosphate + Glycerone-phosphate  (cytosol)
   Genes: WP_117454896.1 or WP_117454042.1
2. D-Fructose 6-phosphate:D-glyceraldehyde-3-phosphate glycolaldehyde transferase, EC 2.2.1.1
   D-fructose-6-phosphate + Glyceraldehyde3-phosphate ⇌ D-Xylulose5-phosphate + D-Erythrose4-phosphate  (cytosol)
   Genes: WP_117454186.1 or WP_117454471.1 or WP_117452630.1 or WP_243205939.1 or WP_243205923.1 or WP_117454185.1 or WP_117454959.1 or WP_117451327.1 or WP_117454472.1 or WP_243205937.1

Ascorbate and aldarate metabolism
1. L-ascorbate 6-phosphate lactonase, EC 3.1.1.-
   L-Ascorbate 6-phosphate + H2O → 3-keto-L-gulonate-6-phosphate  (cytosol)
   Genes: WP_117454554.1

Lysine degradation
1. L-Lysine 2,3-aminomutase, EC 5.4.3.2
   L-Lysine ⇌ L-beta-Lysine  (cytosol)
   Genes: WP_117453352.1
2. 6-Amino-2-oxohexanoate cyclation
   2-Oxo-6-aminocaproate → delta1-Piperideine-2-carboxylate + H2O + H+  (cytosol)

Aminoacyl-tRNA biosynthesis
1. L-Proline:tRNA(Pro) ligase (AMP-forming), EC 6.1.1.15
   tRNA(Pro) + ATP + L-Proline → L-Prolyl-tRNA(Pro) + PPi + AMP + 2 H+  (cytosol)
   Genes: WP_117452744.1

rubber biosynthesis
1. Farnesyl diphosphate:Isopentenyl diphosphate farnesyl cistransferase, EC 2.5.1.-
   Farnesyldiphosphate + Isopentenyldiphosphate → trans,trans,cis-Geranylgeranyl diphosphate + PPi + H+  (cytosol)
   Genes: WP_243205882.1

Butanoate metabolism
1. rxn02527, EC 1.1.1.-
   Butanal + NADH + H+ ⇌ n-Butanol + NAD  (cytosol)
   Genes: WP_117454322.1 or WP_117452320.1
2. Acetoacetate:CoA ligase (AMP-forming), EC 6.2.1.16
   Acetoacetate + ATP + CoA → PPi + AMP + H+ + Acetoacetyl-CoA  (cytosol)
   Genes: WP_117536255.1

glycerol degradation V
1. Phosphoenolpyruvate:glycerone phosphotransferase, EC 2.7.1.121
   Glycerone + Phosphoenolpyruvate ⇌ Pyruvate + Glycerone-phosphate  (cytosol)
   Genes: WP_117455882.1

Glutathione metabolism
1. L-cysteinylglycine dipeptidase, EC 3.4.11.1, 3.4.11.2, 3.4.11.23
   H2O + Cys-Gly ⇌ Glycine + L-Cysteine  (cytosol)
   Genes: WP_117536606.1 or WP_270580095.1 or WP_117456067.1 or WP_117453405.1 or WP_022936355.1

heterolactic fermentation
1. rxn11040, EC 1.1.1.343, 1.1.1.44
   6-Phospho-D-gluconate + NAD → NADH + CO2 + D-Ribulose5-phosphate  (cytosol)
   Genes: WP_117453477.1

ATP biosynthesis
1. F(1)-ATPase, EC 3.6.3.14, 7.1.2.2
   ADP [cytosol] + Phosphate [cytosol] + 4 H+ [extracellular space] ⇌ H2O [cytosol] + ATP [cytosol] + 3 H+ [cytosol]
   Genes: (WP_117453989.1 and WP_117453986.1 and WP_117453987.1 and WP_117453985.1 and WP_117453988.1) or WP_117453990.1 or WP_117453992.1 or WP_117453991.1
2. coupling factors (F0, F1 and CF1), EC 3.6.3.14, 7.1.2.2
   ADP [cytosol] + Phosphate [cytosol] + 4 H+ [extracellular space] → H2O [cytosol] + ATP [cytosol] + 3 H+ [cytosol]

adenosylcobalamin biosynthesis II (aerobic)
1. S-adenosyl-L-methionine:uroporphyrinogen-III C-methyltransferase, EC 2.1.1.107
   S-Adenosyl-L-methionine + UroporphyrinogenIII ⇌ Precorrin 1 + S-Adenosyl-homocysteine + H+  (cytosol)
   Genes: WP_117453573.1
2. S-adenosyl-L-methionine:precorrin-1 C-methyltransferase, EC 2.1.1.107
   S-Adenosyl-L-methionine + Precorrin 1 ⇌ Precorrin 2 + S-Adenosyl-homocysteine  (cytosol)
   Genes: WP_117453573.1

D-Alanine metabolism
1. alanine racemase, EC 5.1.1.1
   L-Alanine ⇌ D-Alanine  (cytosol)
   Genes: WP_117536303.1 or WP_117453101.1 or WP_117536406.1
2. D-AlanineD-Alanine ligase (ADP-forming), EC 6.3.2.4
   ATP + 2 D-Alanine → ADP + Phosphate + H+ + Ala-Ala  (cytosol)
   Genes: WP_117453362.1

superpathway of methylglyoxal degradation
1. D-lactate dehydrogenase, EC 1.1.-.-, 1.1.2.4, 1.1.5.-
   D-Lactate + Ubiquinone-8 → Pyruvate + Ubiquinol-8  (cytosol)
   Genes: WP_117456234.1

Vitamin B6 metabolism
1. O-Phospho-4-hydroxy-L-threonine phospho-lyase (adding water), EC 4.2.3.1
   4-(Phosphonooxy)-threonine + H2O → 4-Hydroxy-L-threonine + Phosphate  (cytosol)
   Genes: WP_117454421.1
2. O-Phospho-4-hydroxy-L-threonine:2-oxoglutarate aminotransferase, EC 2.6.1.52
   2-Oxoglutarate + 4-(Phosphonooxy)-threonine ⇌ 2-Oxo-3-hydroxy-4-phosphobutanoate + L-Glutamate  (cytosol)
   Genes: WP_117454215.1 or WP_022936490.1

ophiobolin F biosynthesis
1. geranylgeranyl-diphosphate:isopentenyl-diphosphate transtransferase, EC 2.5.1.81
   Geranylgeranyl diphosphate + Isopentenyldiphosphate → pendp + PPi + H+  (cytosol)
   Genes: WP_117452352.1

Sulfur metabolism
1. adenosine 3',5'-bisphosphate,sulfite:oxidized-thioredoxin oxidoreductase (3'-phosphoadenosine-5'-phosphosulfate -forming), EC 1.8.4.8
   3-phosphoadenylylsulfate + trdrd → Adenosine 3-5-bisphosphate + H+ + Sulfite + trdox  (cytosol)
   Genes: WP_117452766.1 or WP_117455721.1 or WP_117451224.1
2. hydrogen-sulfide:flavocytochrome c oxidoreductase, EC 1.8.2.3
   2 Cytochrome c3+ + H2S → H+ + S + 2 Cytochrome c2+  (cytosol)

enterobacterial common antigen biosynthesis
1. UDP-N-acetyl-D-glucosamine:undecaprenyl-phosphate N-acetyl-D-glucosamine phosphotransferase, EC 2.7.8.33
   UDP-N-acetylglucosamine + Undecaprenylphosphate ⇌ Undecaprenyl diphospho N-acetyl-glucosamine + UMP  (cytosol)
   Genes: WP_117453957.1

phenylmercury acetate degradation
1. Hg:NADP+ oxidoreductase, EC 1.16.1.1
   Hg + NADP ⇌ NADPH + H+ + Hg2+  (cytosol)
   Genes: WP_117451226.1

L-methionine salvage from L-homocysteine
1. S-methylmethionine homocysteine transmethylase, EC 2.1.1.10
   S-Methyl-L-methionine + Homocysteine ⇌ 2 L-Methionine + H+  (cytosol)
   Genes: WP_199483511.1

long-chain fatty acid activation
1. acyl-coenzyme A ligase, EC 6.2.1.3
   ATP + CoA + ocdca → strcoa + PPi + AMP + H+  (cytosol)
   Genes: WP_117536255.1
2. acyl-coenzyme A ligase, EC 6.2.1.3
   ATP + CoA + Myristic acid → PPi + AMP + H+ + Myristoyl-CoA  (cytosol)
   Genes: WP_117536255.1

L-ascorbate degradation I (bacterial, anaerobic)
1. L-ascorbate transport via PEP:Pyr PTS (periplasm)
   L-Ascorbate [extracellular space] + Phosphoenolpyruvate [cytosol] ⇌ Pyruvate [cytosol] + L-Ascorbate 6-phosphate [cytosol]
   Genes: WP_117455936.1 or WP_117454532.1 or WP_117536512.1 or WP_117454530.1 or WP_117454327.1 or WP_117536513.1

D-Glutamine and D-glutamate metabolism
1. glutamate racemase, EC 5.1.1.3
   L-Glutamate ⇌ D-Glutamate  (cytosol)
   Genes: WP_199483609.1
2. UDP-N-acetylmuramoyl-L-alanine:D-glutamate ligase(ADP-forming), EC 6.3.2.9
   D-Glutamate + UDP-N-acetylmuramoyl-L-alanine + ATP → ADP + Phosphate + H+ + UDP-N-acetylmuramoyl-L-alanyl-D-glutamate  (cytosol)
   Genes: WP_117452706.1

beta-Alanine metabolism
1. 3-aminopropanal:NAD+ oxidoreductase, EC 1.2.1.-, 1.2.1.19, 1.2.1.3
   beta-Alanine + NADH + 2 H+ ⇌ 3-Aminopropanal + H2O + NAD  (cytosol)
   Genes: WP_117451821.1

Lipopolysaccharide biosynthesis
1. (R)-3-Hydroxytetradecanoly-[acyl-carrier-protein]:UDP-N-acetyl-glucosamine 3-O-(3-hydroxytetradecanoyl)transferase, EC 2.3.1.129
   UDP-N-acetylglucosamine + H+ + HMA → UDP-3-O-(beta-hydroxymyristoyl)-N-acetylglucosamine + ACP  (cytosol)
   Genes: WP_117451627.1

9-decynoate biosynthesis
1. acyl-[acyl-carrier-protein] synthetase  (n-C10:0), EC 6.2.1.20
   Decanoate + ATP + ACP → PPi + AMP + H+ + Decanoyl-ACP  (cytosol)
   Genes: WP_117451627.1

sedoheptulose bisphosphate bypass
1. ATP:Sedoheptulose 7-phosphate 1-phosphotransferase, EC 2.7.1.11
   ATP + Sedoheptulose7-phosphate → ADP + H+ + Sedoheptulose 1,7-bisphosphate  (cytosol)
   Genes: WP_117452421.1

pentose phosphate pathway (oxidative branch) I
1. D-glucose-6-phosphate:NADP+ 1-oxidoreductase, EC 1.1.1.363, 1.1.1.49
   NADP + D-glucose-6-phosphate ⇌ NADPH + H+ + 6-phospho-D-glucono-1-5-lactone  (cytosol)
   Genes: WP_243205930.1

Folate biosynthesis
1. 7,8-dihydropteroate:L-glutamate ligase (ADP-forming), EC 6.3.2.12, 6.3.2.17
   Dihydropteroate + ATP + L-Glutamate → ADP + Phosphate + H+ + Dihydrofolate  (cytosol)
   Genes: WP_233509517.1 and WP_233509517.1
2. Tetrahydrofolate:L-glutamate gamma-ligase (ADP-forming), EC 6.3.2.17
   ATP + L-Glutamate + Tetrahydrofolate → THF-L-glutamate + ADP + Phosphate + H+  (cytosol)
   Genes: WP_233509517.1

thiamine diphosphate biosynthesis I (E. coli)
1. thiamin phosphate synthase, EC 2.5.1.3
   (2R,5Z)-4-methyl-5-[2-(phosphonatooxy)ethylidene]-2,5-dihydro-1,3-thiazole-2-carboxylate + 2 H+ + 4-Amino-2-methyl-5-diphosphomethylpyrimidine → CO2 + PPi + Thiamine phosphate  (cytosol)
   Genes: WP_117451507.1

S-methyl-5'-thioadenosine degradation III
1. S-methyl-5'-thioadenosine amidohydrolase, EC 3.5.4.31
   H2O + H+ + 5-Methylthioadenosine → 5'-Deoxy-5'-methylthioinosine + NH3  (cytosol)
   Genes: WP_117453471.1 or WP_117453471.1

methylerythritol phosphate pathway I
1. rxn43581_c0, EC 1.17.7.3
   Oxidized-flavodoxins + H2O + 1-Hydroxy-2-methyl-2-butenyl 4-diphosphate ⇌ Reduced-flavodoxins + 2 H+ + 2-C-methyl-D-erythritol2-4-cyclodiphosphate  (cytosol)
   Genes: WP_117454736.1

UDP-N-acetyl-beta-L-fucosamine biosynthesis
1. UDP-2-acetamido-2,6-dideoxy-beta-L-talose 2-epimerase, EC 5.1.3.28
   UDP-2-acetamido-2,6-dideoxy-beta-L-talose ⇌ UDP-2-acetamido-2,6-dideoxy-L-galactose(2-)  (cytosol)
   Genes: WP_117451891.1

glycogen degradation I
1. maltodextrin phosphorylase, EC 2.4.1.1
   Phosphate + Maltotetraose → Glucose-1-phosphate + Amylotriose  (cytosol)
   Genes: WP_117536419.1 or WP_117536253.1

Nitrogen metabolism
1. carbamate hydro-lyase, EC 3.5.1.110, 4.2.1.104
   Carbamate + 2 H+ → CO2 + NH3  (cytosol)

Tryptophan metabolism
1. rxn02989
   2-Amino-3-carboxymuconate semialdehyde → H2O + Quinolinate  (cytosol)

L-lysine degradation VII
1. RXN-8243
   H2O2 + 2-Oxo-6-aminocaproate → 5-Aminopentanoate + H2O + CO2  (cytosol)

superpathway of chorismate metabolism
1. 1,4-dihydroxy-2-naphthoate octaprenyltransferase, EC 2.5.1.74
   1-4-Dihydroxy-2-naphthoate + Farnesylfarnesylgeraniol → 2-Demethylmenaquinol 8 + CO2 + PPi  (cytosol)
2. S-adenosylmethione:2-demthylmenaquinole methyltransferase (menaquinone 8), EC 2.1.1.163
   S-Adenosyl-L-methionine + 2-Demethylmenaquinol 8 → S-Adenosyl-homocysteine + H+ + Menaquinol 8  (cytosol)

poly(ribitol phosphate) wall teichoic acid biosynthesis I (B. subtilis)
1. UDP-N-acetyl-D-mannosamine:N-acetyl-beta-D-glucosaminyldiphosphoundecaprenol beta-1,4-N-acetylmannosaminyltransferase, EC 2.4.1.187
   UDP-N-acetyl-D-mannosamine + Undecaprenyl diphospho N-acetyl-glucosamine → UDP + N-Acetyl-beta-D-mannosaminyl-1,4-N-acetyl-D- glucosaminyldiphosphoundecaprenol  (cytosol)

pyridoxal 5'-phosphate biosynthesis II
1. pyridoxal 5'-phosphate synthase (glutamine hydrolyzing), EC 4.3.3.6
   L-Glutamine + ribose-5-phosphate + Glyceraldehyde3-phosphate → 3 H2O + Phosphate + Pyridoxal phosphate + L-Glutamate + H+  (cytosol)

Tyrosine metabolism
1. L-tyrosine:pyruvate aminotransferase, EC 2.6.1.58
   Pyruvate + L-Tyrosine → L-Alanine + p-hydroxyphenylpyruvate  (cytosol)

mixed acid fermentation
1. phosphate:oxaloacetate carboxy-lyase (phosphorylating), EC 4.1.1.31
   Phosphate + Oxaloacetate → Phosphoenolpyruvate + H2CO3  (cytosol)

L-methionine biosynthesis I
1. rxn41492_c0
   Dehydroalanine → 2-iminiopropanoate  (cytosol)
2. rxn44493_c0
   H2O + 2-iminiopropanoate → NH3 + Pyruvate  (cytosol)

L-cysteine degradation II
1. rxn47875_c0
   L-Cysteine → H+ + H2S + Dehydroalanine  (cytosol)